One subsystem of 626522.3 (emmamglass/bacterialvaginosis_interactions), a genome-scale metabolic model of Alloprevotella tannerae ATCC 51259: 3 reactions and 3 genes.
The model file names no subsystems; reactions are grouped by the subsystem or pathway that their identifiers have in BiGG, VMH, KEGG or MetaCyc, so a group may be only a fragment of its pathway.
The model names genes by KEGG entries, such as alq:C7Y71_007605. These are probably homologs, not this organism's own genes.

1. UDP-N-acetylmuramate:L-alanine ligase (ADP-forming), EC 6.3.2.8
   UDP-MurNAc + ATP + L-Alanine -> ADP + Phosphate + H+ + UDP-N-acetylmuramoyl-L-alanine  (cytosol)
   Genes: alq:C7Y71_007605

2. UDP-N-acetylmuramoyl-L-alanine:D-glutamate ligase(ADP-forming), EC 6.3.2.9
   UDP-N-acetylmuramoyl-L-alanine + D-Glutamate + ATP -> UDP-N-acetylmuramoyl-L-alanyl-D-glutamate + ADP + Phosphate + H+  (cytosol)
   Genes: alq:C7Y71_009300

3. Glutamate Racemase, EC 5.1.1.3
   L-Glutamate <-> D-Glutamate  (cytosol)
   Genes: alq:C7Y71_006595

Genes: alq:C7Y71_009300, alq:C7Y71_007605, alq:C7Y71_006595

Subsystem: D-Glutamine and D-glutamate metabolism